Selenocompound metabolism in Finegoldia magna
Subsystem of 1260.177 (emmamglass/PATHGENN), a genome-scale metabolic model of Finegoldia magna. It holds 8 reactions and 23 genes.
The model file names no subsystems; reactions are grouped by the subsystem or pathway that their identifiers have in BiGG, VMH, KEGG or MetaCyc, so a group may be only a fragment of its pathway.
Gene identifiers with a prefix, such as ksc:CD178_02331, appear to be sequence matches in KEGG and can belong to other species.

reaction | equation | compartment | EC | gene rule | PMID
ATP:selenate adenylyltransferase | Selenate + ATP <-> PPi + Adenylylselenate | cytosol | 2.7.7.4 | ksc:CD178_02331 or gak:X907_0578 or nmv:NITMOv2_0338 or ccm:Ccan_09130 or hhl:Halha_2370 or pmob:HG718_01310 or brk:CWS35_01960 | -
Hydrogen selenide:NADP+ oxidoreductase | Selenite + 3 NADPH + 4 H+ <-> 3 H2O + 3 NADP + Selenide | cytosol | 1.8.1.-, 1.8.1.9 | hlc:CHINAEXTREME10590 or chy:CHY_0560 or fma:FMG_0437 or goq:ACH46_10195 or bts:Btus_0360 or pmn:PMN2A_0758 | -
Selenide,Water Dikinase | Selenide + H2O + ATP <-> Selenophosphate + Phosphate + AMP + H+ | cytosol | 2.7.9.3 | fma:FMG_0712 or cyt:cce_4341 | -
Selenocysteine synthase | L-Seryl-tRNA(Sec) + Selenophosphate <-> L-Selenocysteinyl-tRNA(Sec) + Phosphate + 2 H+ | cytosol | 2.9.1.1 | fma:FMG_0433 | -
methaneselenol:NADP+ oxidoreductase | Methylselenic acid + 2 NADPH + 3 H+ <-> Methaneselenol + 2 H2O + 2 NADP | cytosol | 1.8.1.9 | hlc:CHINAEXTREME10590 or chy:CHY_0560 or fma:FMG_0437 or goq:ACH46_10195 or bts:Btus_0360 or pmn:PMN2A_0758 | -
Selenomethionine methanethiol-lyase (deaminating) | Selenomethionine + H2O <-> Methaneselenol + NH3 + 2-Oxobutyrate | cytosol | 4.4.1.1, 4.4.1.11 | pen:PSEEN4515 | -
Selenocystathionine L-homocysteine-lyase (deaminating) | Selenocystathionine + H2O <-> NH3 + Pyruvate + Selenohomocysteine | cytosol | 4.4.1.8 | ful:C4N20_03695 or fno:Fnod_0217 or fma:FMG_1465 | -
5-methyltetrahydropteroyltri-L-glutamate:L-selenohomocysteine Se-methyltransferase | Selenohomocysteine + 5-Methyltetrahydropteroyltri-L-glutamate <-> Selenomethionine + Tetrahydropteroyltri-L-glutamate | cytosol | 2.1.1.13, 2.1.1.14 | fma:FMG_1311 or fma:FMG_0388 or daa:AKL17_2636 | -

Genes: fma:FMG_0712, cyt:cce_4341, ksc:CD178_02331, gak:X907_0578, nmv:NITMOv2_0338, ccm:Ccan_09130, hhl:Halha_2370, pmob:HG718_01310, brk:CWS35_01960, hlc:CHINAEXTREME10590, chy:CHY_0560, fma:FMG_0437, goq:ACH46_10195, bts:Btus_0360, pmn:PMN2A_0758, fma:FMG_1311, fma:FMG_0388, daa:AKL17_2636, ful:C4N20_03695, fno:Fnod_0217, fma:FMG_1465, fma:FMG_0433, pen:PSEEN4515